MetaCyc:trans-zeatin biosynthesis in an organism or community that the file does not name
Subsystem of Model Exported from COBRA Toolbox (emilpaulitz/PCM), a genome-scale metabolic model of an organism or community that the file does not name. It holds 3 reactions and 1 gene.

reaction | equation | compartment | EC | gene rule | PMID
2-isopentenyl-diphosphate:AMP delta2-isopentenyltransferase | Adenosine 5-monophosphate + 2 H+, proton + Dimethylallyl_diphosphate + 0.446751 prot_standard => Diphosphate, Pyrophosphate + N6-Prenyladenosine 5'-phosphate | chloroplast | 2.5.1.27 | - | -
dimethylallyl-diphosphate:ATP dimethylallyltransferase | Adenosine 5-triphosphate + 4 H+, proton + Dimethylallyl_diphosphate + 2.3096 prot_G00080 => Diphosphate, Pyrophosphate + N6-Prenyladenosine 5'-triphosphate | chloroplast | 2.5.1.112 | ATTaz_0_1G32780 | -
dimethylallyl-diphosphate:ADP dimethylallyltransferase | Adenosine 5-diphosphate + 3 H+, proton + Dimethylallyl_diphosphate + 1.70202 prot_G00080 => Diphosphate, Pyrophosphate + N6-Prenyladenosine 5'-diphosphate | chloroplast | 2.5.1.112 | ATTaz_0_1G32780 | -